One carbon pool by folate in Geodermatophilus obscurus (strain ATCC 25078 / DSM 43160 / JCM 3152 / G-20)
Subsystem of Path2Models BMID000000141838, a genome-scale metabolic model of Geodermatophilus obscurus (strain ATCC 25078 / DSM 43160 / JCM 3152 / G-20). It holds 25 reactions and 34 genes.
The model assigns no subsystems; reactions are grouped by the KEGG pathway of their KEGG reaction, so a group may be only a fragment of its pathway. Arrows are two-way because the pipeline did not curate directions.

- (6R)-5,10-methylenetetrahydrofolate + dUMP <=> dTMP + dihydrofolate(2-) in the intracellular. 5,10-Methylenetetrahydrofolate:dUMP C-methyltransferase (EC 2.1.1.45), encoded by Gobs_3946 or MetaCyc_GI00_3989_MONOMER.
- H(+) + NADH(2-) + dihydrofolate(2-) <=> (6S)-5,6,7,8-tetrahydrofolate + NAD(+) in the intracellular. 5,6,7,8-tetrahydrofolate:NAD+ oxidoreductase (EC 1.5.1.3), encoded by Gobs_3945.
- H(+) + NADH(2-) + folate <=> dihydrofolate(2-) + NAD(+) in the intracellular. dihydrofolate:NAD+ oxidoreductase (EC 1.5.1.3), encoded by Gobs_3945.
- H(+) + dihydrofolate(2-) + NADPH <=> NADP(+) + (6S)-5,6,7,8-tetrahydrofolate in the intracellular. 5,6,7,8-tetrahydrofolate:NADP+ oxidoreductase (EC 1.5.1.3), encoded by Gobs_3945 or MetaCyc_GI00_3988_MONOMER.
- H(+) + NADPH + folate <=> dihydrofolate(2-) + NADP(+) in the intracellular. dihydrofolate:NADP+ oxidoreductase (EC 1.5.1.3), encoded by Gobs_3945.
- H(+) + (6R)-5,10-methylenetetrahydrofolate + NADPH <=> 5-methyltetrahydrofolate(2-) + NADP(+) in the intracellular. 5-methyltetrahydrofolate:NADP+ oxidoreductase (EC 1.5.1.20, 1.7.99.5), encoded by Gobs_2887 or Gobs_3307.
- L-methionine zwitterion + (6S)-5,6,7,8-tetrahydrofolate <=> homocysteine zwitterion + 5-methyltetrahydrofolate(2-) in the intracellular. 5-Methyltetrahydrofolate:L-homocysteine S-methyltransferase (EC 2.1.1.13, 2.1.1.14), encoded by Gobs_2671 or Gobs_3061 or Gobs_3379 or MetaCyc_GI00_2700_MONOMER or MetaCyc_GI00_3417_MONOMER or MetaCyc_GI00_4136_MONOMER.
- H(+) + NADH(2-) + (6R)-5,10-methylenetetrahydrofolate <=> 5-methyltetrahydrofolate(2-) + NAD(+) in the intracellular. 5-methyltetrahydrofolate:NAD+ oxidoreductase (EC 1.5.1.20), encoded by Gobs_2887 or Gobs_3307 or MetaCyc_GI00_2916_MONOMER or MetaCyc_GI00_3345_MONOMER.
- 2 H(+) + 2 reduced ferredoxin + (6R)-5,10-methylenetetrahydrofolate <=> 2 oxidized ferredoxin + 5-methyltetrahydrofolate(2-) in the intracellular. 5-methyltetrahydrofolate:ferredoxin oxidoreductase (EC 1.5.7.1), encoded by Gobs_2887 or Gobs_3307 or MetaCyc_GI00_2916_MONOMER.
- H(+) + 5-methyltetrahydrofolate(2-) + dimethyl sulfide <=> trimethylsulfonium + (6S)-5,6,7,8-tetrahydrofolate in the intracellular. Trimethylsulfonium:tetrahydrofolate N-methyltransferase (EC 2.1.1.19), no gene assigned.
- H(+) + N(2)-formyl-N(1)-(5-phospho-D-ribosyl)glycinamide(2-) + (6S)-5,6,7,8-tetrahydrofolate <=> 10-formyltetrahydrofolate(2-) + N(1)-(5-phospho-D-ribosyl)glycinamide(1-) in the intracellular. 10-Formyltetrahydrofolate:5'-phosphoribosylglycinamide formyltransferase (EC 2.1.2.2), encoded by Gobs_4420 or Gobs_4419 or MetaCyc_GI00_4472_MONOMER.
- 10-formyltetrahydrofolate(2-) + 5-amino-1-(5-phospho-D-ribosyl)imidazole-4-carboxamide(2-) <=> 5-formamido-1-(5-phospho-D-ribosyl)imidazole-4-carboxamide(2-) + (6S)-5,6,7,8-tetrahydrofolate in the intracellular. 10-Formyltetrahydrofolate:5'-phosphoribosyl-5-amino-4-imidazolecarboxamide formyltransferase (EC 2.1.2.3), encoded by Gobs_4419 or Gobs_4420 or MetaCyc_GI00_4471_MONOMER.
- (6R)-5,10-methylenetetrahydrofolate + H2O + glycine <=> L-serine + (6S)-5,6,7,8-tetrahydrofolate in the intracellular. 5,10-Methylenetetrahydrofolate:glycine hydroxymethyltransferase (EC 2.1.2.1), encoded by Gobs_2884 or Gobs_3314 or Gobs_3357 or MetaCyc_GI00_2913_MONOMER or MetaCyc_GI00_3352_MONOMER.
- NH4(+) + dihydrolipoylprotein + (6R)-5,10-methylenetetrahydrofolate <=> (6S)-5,6,7,8-tetrahydrofolate + S(8)-aminomethyldihydrolipoylprotein in the intracellular. S-aminomethyldihydrolipoylprotein:(6S)-tetrahydrofolate aminomethyltransferase (ammonia-forming) (EC 2.1.2.10), encoded by Gobs_3357 or Gobs_2884 or Gobs_3314.
- H2O + 10-formyltetrahydrofolate(2-) <=> H(+) + formate + (6S)-5,6,7,8-tetrahydrofolate in the intracellular. 10-Formyltetrahydrofolate amidohydrolase (EC 3.5.1.10), encoded by Gobs_2122 or Gobs_2873 or Gobs_2891 or MetaCyc_GI00_2150_MONOMER or MetaCyc_GI00_2902_MONOMER or MetaCyc_GI00_2920_MONOMER.
- ATP + formate + (6S)-5,6,7,8-tetrahydrofolate <=> 10-formyltetrahydrofolate(2-) + ADP + phosphate in the intracellular. Formate:tetrahydrofolate ligase (ADP-forming) (EC 3.5.4.9, 6.3.4.3), encoded by Gobs_4419 or Gobs_4420 or MetaCyc_GI00_2906_MONOMER.
- H2O + (6R)-5,10-methenyltetrahydrofolate <=> H(+) + 10-formyltetrahydrofolate(2-) in the intracellular. 5,10-Methenyltetrahydrofolate 5-hydrolase (decyclizing) (EC 3.5.4.9, 6.3.4.3), encoded by Gobs_2877 or Gobs_4416 or MetaCyc_GI00_4468_MONOMER.
- (6S)-5,6,7,8-tetrahydrofolate + N-formylmethionyl-tRNA(fMet) <=> 10-formyltetrahydrofolate(2-) + Met-tRNA(Met) in the intracellular. 10-Formyltetrahydrofolate:L-methionyl-tRNA N-formyltransferase (EC 2.1.2.9), encoded by Gobs_3119.
- H2O + N(1)-(5-phospho-D-ribosyl)glycinamide(1-) + (6R)-5,10-methenyltetrahydrofolate <=> 2 H(+) + N(2)-formyl-N(1)-(5-phospho-D-ribosyl)glycinamide(2-) + (6S)-5,6,7,8-tetrahydrofolate in the intracellular. R04326 (EC 2.1.2.2), encoded by Gobs_4420.
- 2 H(+) + 2 NADH(2-) + folate <=> (6S)-5,6,7,8-tetrahydrofolate + 2 NAD(+) in the intracellular. 5,6,7,8-tetrahydrofolate:NAD+ oxidoreductase (EC 1.5.1.3), encoded by Gobs_3945.
- (6R)-5,10-methylenetetrahydrofolate + NAD(+) <=> NADH(2-) + (6R)-5,10-methenyltetrahydrofolate in the intracellular. 5,10-methylenetetrahydrofolate:NAD+ oxidoreductase (EC 1.5.1.15, 1.5.1.5), encoded by Gobs_2877 or Gobs_4416 or MetaCyc_GI00_4468_MONOMER.
- (6R)-5,10-methylenetetrahydrofolate + NADP(+) <=> (6R)-5,10-methenyltetrahydrofolate + NADPH in the intracellular. 5,10-methylenetetrahydrofolate:NADP+ oxidoreductase (EC 1.5.1.5), encoded by Gobs_2877 or Gobs_4416 or MetaCyc_GI00_2906_MONOMER or MetaCyc_GI00_4468_MONOMER.
- H2O + (6R)-5,10-methenyltetrahydrofolate <=> H(+) + 5-Formyltetrahydrofolate in the intracellular. S-Aminomethyldihydrolipoylprotein:(6S)-tetrahydrofolate aminomethyltransferase (ammonia-forming) (EC 2.1.2.10), encoded by Gobs_3357.
- 2 H(+) + 2 NADPH + folate <=> 2 NADP(+) + (6S)-5,6,7,8-tetrahydrofolate in the intracellular. 5,6,7,8-tetrahydrofolate:NADP+ oxidoreductase (EC 1.5.1.3), encoded by Gobs_3945.
- D-alanine zwitterion + (6R)-5,10-methylenetetrahydrofolate + H2O <=> 2-methylserine zwitterion + (6S)-5,6,7,8-tetrahydrofolate in the intracellular. 5,10-Methylenetetrahydrofolate:D-alanine 2-hydroxymethyltransferase (EC 2.1.2.7), encoded by Gobs_2884 or Gobs_3314 or Gobs_3357.

Genes: Gobs_4420, Gobs_4419, MetaCyc_GI00_4472_MONOMER, MetaCyc_GI00_4471_MONOMER, Gobs_3946, MetaCyc_GI00_3989_MONOMER, Gobs_2884, Gobs_3314, Gobs_3357, MetaCyc_GI00_2913_MONOMER, MetaCyc_GI00_3352_MONOMER, Gobs_2671, Gobs_3061, Gobs_3379, MetaCyc_GI00_2700_MONOMER, MetaCyc_GI00_3417_MONOMER, MetaCyc_GI00_4136_MONOMER, Gobs_2122, Gobs_2873, Gobs_2891, MetaCyc_GI00_2150_MONOMER, MetaCyc_GI00_2902_MONOMER, MetaCyc_GI00_2920_MONOMER, Gobs_3945, MetaCyc_GI00_3988_MONOMER, Gobs_2887, Gobs_3307, MetaCyc_GI00_2916_MONOMER, MetaCyc_GI00_3345_MONOMER, Gobs_2877, Gobs_4416, MetaCyc_GI00_4468_MONOMER, MetaCyc_GI00_2906_MONOMER, Gobs_3119